One subsystem of 658665.0 (lanl/friendlyNets), a genome-scale metabolic model of Dorea sp. D27: 3 reactions and 1 gene.
The model file names no subsystems; reactions are grouped by the subsystem or pathway that their identifiers have in BiGG, VMH, KEGG or MetaCyc, so a group may be only a fragment of its pathway.

1. ammonium-hydroxide:NADP+ oxidoreductase, EC 1.6.6.-, 1.7.1.15, 1.7.1.4
   Nitrite + 3 NADH + 5 H+ -> 2 H2O + 3 NAD + NH3  (cytosol)
   Genes: WP_049730129.1

2. Nitrite reductase (NAD(P)H), EC 1.7.1.4
   3 NADPH + 5 H+ + Nitrite -> 2 H2O + 3 NADP + NH3  (cytosol)
   Genes: WP_049730129.1

3. carbamate hydro-lyase, EC 3.5.1.110, 4.2.1.104
   Carbamate + 2 H+ -> CO2 + NH3  (cytosol)

Subsystem: Nitrogen metabolism